The Consensus Genome-Scale Metabolic Model of Yeast (hongzhonglu/digital_cell_course): SLIME reaction (part 2 of 2)
Organism: Saccharomyces cerevisiae S288C
188 reactions.

reaction | equation | compartment | EC | gene rule | PMID
triglyceride (1-16:1, 2-16:1, 3-18:1) [endoplasmic reticulum membrane] SLIME rxn | triglyceride (1-16:1, 2-16:1, 3-18:1) [endoplasmic reticulum membrane] -> 0.829342 triglyceride backbone [endoplasmic reticulum membrane] + 0.508826 C16:1 chain [cytoplasm] + 0.282467 C18:1 chain [cytoplasm] | several | - | - | -
triglyceride (1-16:1, 2-18:1, 3-18:1) [endoplasmic reticulum membrane] SLIME rxn | triglyceride (1-16:1, 2-18:1, 3-18:1) [endoplasmic reticulum membrane] -> 0.857395 triglyceride backbone [endoplasmic reticulum membrane] + 0.254413 C16:1 chain [cytoplasm] + 0.564934 C18:1 chain [cytoplasm] | several | - | - | -
triglyceride (1-18:0, 2-16:1, 3-18:1) [endoplasmic reticulum membrane] SLIME rxn | triglyceride (1-18:0, 2-16:1, 3-18:1) [endoplasmic reticulum membrane] -> 0.859411 triglyceride backbone [endoplasmic reticulum membrane] + 0.254413 C16:1 chain [cytoplasm] + 0.284483 C18:0 chain [cytoplasm] + 0.282467 C18:1 chain [cytoplasm] | several | - | - | -
triglyceride (1-18:0, 2-18:1, 3-18:1) [endoplasmic reticulum membrane] SLIME rxn | triglyceride (1-18:0, 2-18:1, 3-18:1) [endoplasmic reticulum membrane] -> 0.887465 triglyceride backbone [endoplasmic reticulum membrane] + 0.284483 C18:0 chain [cytoplasm] + 0.564934 C18:1 chain [cytoplasm] | several | - | - | -
triglyceride (1-18:1, 2-16:1, 3-18:1) [endoplasmic reticulum membrane] SLIME rxn | triglyceride (1-18:1, 2-16:1, 3-18:1) [endoplasmic reticulum membrane] -> 0.857395 triglyceride backbone [endoplasmic reticulum membrane] + 0.254413 C16:1 chain [cytoplasm] + 0.564934 C18:1 chain [cytoplasm] | several | - | - | -
triglyceride (1-18:1, 2-18:1, 3-18:1) [endoplasmic reticulum membrane] SLIME rxn | triglyceride (1-18:1, 2-18:1, 3-18:1) [endoplasmic reticulum membrane] -> 0.885449 triglyceride backbone [endoplasmic reticulum membrane] + 0.8474 C18:1 chain [cytoplasm] | several | - | - | -
ceramide-1 (C24) [Golgi] SLIME rxn | ceramide-1 (C24) [Golgi] -> 0.652142 ceramide backbone [Golgi] + 0.284483 C18:0 chain [cytoplasm] + 0.368644 C24:0 chain [cytoplasm] | several | - | - | -
ceramide-1 (C26) [Golgi] SLIME rxn | ceramide-1 (C26) [Golgi] -> 0.680196 ceramide backbone [Golgi] + 0.284483 C18:0 chain [cytoplasm] + 0.396698 C26:0 chain [cytoplasm] | several | - | - | -
ceramide-2 (C24) [Golgi] SLIME rxn | ceramide-2 (C24) [Golgi] -> 0.668141 ceramide backbone [Golgi] + 0.284483 C18:0 chain [cytoplasm] + 0.368644 C24:0 chain [cytoplasm] | several | - | - | -
ceramide-2 (C26) [Golgi] SLIME rxn | ceramide-2 (C26) [Golgi] -> 0.696195 ceramide backbone [Golgi] + 0.284483 C18:0 chain [cytoplasm] + 0.396698 C26:0 chain [cytoplasm] | several | - | - | -
ceramide-2' (C24) [Golgi] SLIME rxn | ceramide-2' (C24) [Golgi] -> 0.668141 ceramide backbone [Golgi] + 0.284483 C18:0 chain [cytoplasm] + 0.368644 C24:0 chain [cytoplasm] | several | - | - | -
ceramide-2' (C26) [Golgi] SLIME rxn | ceramide-2' (C26) [Golgi] -> 0.696195 ceramide backbone [Golgi] + 0.284483 C18:0 chain [cytoplasm] + 0.396698 C26:0 chain [cytoplasm] | several | - | - | -
ceramide-3 (C24) [Golgi] SLIME rxn | ceramide-3 (C24) [Golgi] -> 0.684141 ceramide backbone [Golgi] + 0.284483 C18:0 chain [cytoplasm] + 0.368644 C24:0 chain [cytoplasm] | several | - | - | -
ceramide-3 (C26) [Golgi] SLIME rxn | ceramide-3 (C26) [Golgi] -> 0.712194 ceramide backbone [Golgi] + 0.284483 C18:0 chain [cytoplasm] + 0.396698 C26:0 chain [cytoplasm] | several | - | - | -
ceramide-4 (C24) [Golgi] SLIME rxn | ceramide-4 (C24) [Golgi] -> 0.70014 ceramide backbone [Golgi] + 0.284483 C18:0 chain [cytoplasm] + 0.368644 C24:0 chain [cytoplasm] | several | - | - | -
ceramide-4 (C26) [Golgi] SLIME rxn | ceramide-4 (C26) [Golgi] -> 0.728194 ceramide backbone [Golgi] + 0.284483 C18:0 chain [cytoplasm] + 0.396698 C26:0 chain [cytoplasm] | several | - | - | -
phytosphingosine [endoplasmic reticulum] SLIME rxn | phytosphingosine [endoplasmic reticulum] -> 0.317513 long-chain base backbone [endoplasmic reticulum] + 0.284483 C18:0 chain [cytoplasm] | several | - | - | -
phytosphingosine 1-phosphate [endoplasmic reticulum] SLIME rxn | phytosphingosine 1-phosphate [endoplasmic reticulum] -> 0.397493 long-chain base phosphate backbone [endoplasmic reticulum] + 0.284483 C18:0 chain [cytoplasm] | several | - | - | -
sphinganine [endoplasmic reticulum] SLIME rxn | sphinganine [endoplasmic reticulum] -> 0.302521 long-chain base backbone [endoplasmic reticulum] + 0.284483 C18:0 chain [cytoplasm] | several | - | - | -
sphinganine 1-phosphate [endoplasmic reticulum] SLIME rxn | sphinganine 1-phosphate [endoplasmic reticulum] -> 0.380485 long-chain base phosphate backbone [endoplasmic reticulum] + 0.284483 C18:0 chain [cytoplasm] | several | - | - | -
phosphatidate (1-16:0, 2-16:1) [endoplasmic reticulum membrane] SLIME rxn | phosphatidate (1-16:0, 2-16:1) [endoplasmic reticulum membrane] -> 0.64487 phosphatidate backbone [endoplasmic reticulum membrane] + 0.256429 C16:0 chain [cytoplasm] + 0.254413 C16:1 chain [cytoplasm] | several | - | - | -
phosphatidate (1-16:0, 2-18:1) [endoplasmic reticulum membrane] SLIME rxn | phosphatidate (1-16:0, 2-18:1) [endoplasmic reticulum membrane] -> 0.67494 phosphatidate backbone [endoplasmic reticulum membrane] + 0.256429 C16:0 chain [cytoplasm] + 0.282467 C18:1 chain [cytoplasm] | several | - | - | -
phosphatidate (1-16:1, 2-16:1) [endoplasmic reticulum membrane] SLIME rxn | phosphatidate (1-16:1, 2-16:1) [endoplasmic reticulum membrane] -> 0.64487 phosphatidate backbone [endoplasmic reticulum membrane] + 0.508826 C16:1 chain [cytoplasm] | several | - | - | -
phosphatidate (1-16:1, 2-18:1) [endoplasmic reticulum membrane] SLIME rxn | phosphatidate (1-16:1, 2-18:1) [endoplasmic reticulum membrane] -> 0.672924 phosphatidate backbone [endoplasmic reticulum membrane] + 0.254413 C16:1 chain [cytoplasm] + 0.282467 C18:1 chain [cytoplasm] | several | - | - | -
phosphatidate (1-18:0, 2-16:1) [endoplasmic reticulum membrane] SLIME rxn | phosphatidate (1-18:0, 2-16:1) [endoplasmic reticulum membrane] -> 0.67494 phosphatidate backbone [endoplasmic reticulum membrane] + 0.254413 C16:1 chain [cytoplasm] + 0.284483 C18:0 chain [cytoplasm] | several | - | - | -
phosphatidate (1-18:0, 2-18:1) [endoplasmic reticulum membrane] SLIME rxn | phosphatidate (1-18:0, 2-18:1) [endoplasmic reticulum membrane] -> 0.702993 phosphatidate backbone [endoplasmic reticulum membrane] + 0.284483 C18:0 chain [cytoplasm] + 0.282467 C18:1 chain [cytoplasm] | several | - | - | -
phosphatidate (1-18:1, 2-16:1) [endoplasmic reticulum membrane] SLIME rxn | phosphatidate (1-18:1, 2-16:1) [endoplasmic reticulum membrane] -> 0.672924 phosphatidate backbone [endoplasmic reticulum membrane] + 0.254413 C16:1 chain [cytoplasm] + 0.282467 C18:1 chain [cytoplasm] | several | - | - | -
phosphatidate (1-18:1, 2-18:1) [endoplasmic reticulum membrane] SLIME rxn | phosphatidate (1-18:1, 2-18:1) [endoplasmic reticulum membrane] -> 0.700978 phosphatidate backbone [endoplasmic reticulum membrane] + 0.564934 C18:1 chain [cytoplasm] | several | - | - | -
diglyceride (1-16:0, 2-16:1) [endoplasmic reticulum membrane] SLIME rxn | diglyceride (1-16:0, 2-16:1) [endoplasmic reticulum membrane] -> 0.568922 diglyceride backbone [endoplasmic reticulum membrane] + 0.256429 C16:0 chain [cytoplasm] + 0.254413 C16:1 chain [cytoplasm] | several | - | - | -
diglyceride (1-16:0, 2-18:1) [endoplasmic reticulum membrane] SLIME rxn | diglyceride (1-16:0, 2-18:1) [endoplasmic reticulum membrane] -> 0.59496 diglyceride backbone [endoplasmic reticulum membrane] + 0.256429 C16:0 chain [cytoplasm] + 0.282467 C18:1 chain [cytoplasm] | several | - | - | -
diglyceride (1-16:1, 2-16:1) [endoplasmic reticulum membrane] SLIME rxn | diglyceride (1-16:1, 2-16:1) [endoplasmic reticulum membrane] -> 0.56489 diglyceride backbone [endoplasmic reticulum membrane] + 0.508826 C16:1 chain [cytoplasm] | several | - | - | -
diglyceride (1-16:1, 2-18:1) [endoplasmic reticulum membrane] SLIME rxn | diglyceride (1-16:1, 2-18:1) [endoplasmic reticulum membrane] -> 0.592944 diglyceride backbone [endoplasmic reticulum membrane] + 0.254413 C16:1 chain [cytoplasm] + 0.282467 C18:1 chain [cytoplasm] | several | - | - | -
diglyceride (1-18:0, 2-16:1) [endoplasmic reticulum membrane] SLIME rxn | diglyceride (1-18:0, 2-16:1) [endoplasmic reticulum membrane] -> 0.59496 diglyceride backbone [endoplasmic reticulum membrane] + 0.254413 C16:1 chain [cytoplasm] + 0.284483 C18:0 chain [cytoplasm] | several | - | - | -
diglyceride (1-18:0, 2-18:1) [endoplasmic reticulum membrane] SLIME rxn | diglyceride (1-18:0, 2-18:1) [endoplasmic reticulum membrane] -> 0.623014 diglyceride backbone [endoplasmic reticulum membrane] + 0.284483 C18:0 chain [cytoplasm] + 0.282467 C18:1 chain [cytoplasm] | several | - | - | -
diglyceride (1-18:1, 2-16:1) [endoplasmic reticulum membrane] SLIME rxn | diglyceride (1-18:1, 2-16:1) [endoplasmic reticulum membrane] -> 0.592944 diglyceride backbone [endoplasmic reticulum membrane] + 0.254413 C16:1 chain [cytoplasm] + 0.282467 C18:1 chain [cytoplasm] | several | - | - | -
diglyceride (1-18:1, 2-18:1) [endoplasmic reticulum membrane] SLIME rxn | diglyceride (1-18:1, 2-18:1) [endoplasmic reticulum membrane] -> 0.620998 diglyceride backbone [endoplasmic reticulum membrane] + 0.564934 C18:1 chain [cytoplasm] | several | - | - | -
sn-2-acyl-1-lysophosphatidylinositol (16:1) [endoplasmic reticulum membrane] SLIME rxn | sn-2-acyl-1-lysophosphatidylinositol (16:1) [endoplasmic reticulum membrane] -> 0.564567 sn-2-acyl-1-lysophosphatidylinositol backbone [endoplasmic reticulum membrane] + 0.254413 C16:1 chain [cytoplasm] | several | - | - | -
sn-2-acyl-1-lysophosphatidylinositol (18:1) [endoplasmic reticulum membrane] SLIME rxn | sn-2-acyl-1-lysophosphatidylinositol (18:1) [endoplasmic reticulum membrane] -> 0.592621 sn-2-acyl-1-lysophosphatidylinositol backbone [endoplasmic reticulum membrane] + 0.282467 C18:1 chain [cytoplasm] | several | - | - | -
phosphatidylglycerol (1-16:0, 2-16:1) [mitochondrial membrane] SLIME rxn | phosphatidylglycerol (1-16:0, 2-16:1) [mitochondrial membrane] -> 0.720965 phosphatidylglycerol backbone [mitochondrial membrane] + 0.256429 C16:0 chain [cytoplasm] + 0.254413 C16:1 chain [cytoplasm] | several | - | - | -
phosphatidylglycerol (1-16:1, 2-16:1) [mitochondrial membrane] SLIME rxn | phosphatidylglycerol (1-16:1, 2-16:1) [mitochondrial membrane] -> 0.71895 phosphatidylglycerol backbone [mitochondrial membrane] + 0.508826 C16:1 chain [cytoplasm] | several | - | - | -
phosphatidylglycerol (1-18:0, 2-16:1) [mitochondrial membrane] SLIME rxn | phosphatidylglycerol (1-18:0, 2-16:1) [mitochondrial membrane] -> 0.749019 phosphatidylglycerol backbone [mitochondrial membrane] + 0.254413 C16:1 chain [cytoplasm] + 0.284483 C18:0 chain [cytoplasm] | several | - | - | -
phosphatidylglycerol (1-18:1, 2-16:1) [mitochondrial membrane] SLIME rxn | phosphatidylglycerol (1-18:1, 2-16:1) [mitochondrial membrane] -> 0.747003 phosphatidylglycerol backbone [mitochondrial membrane] + 0.254413 C16:1 chain [cytoplasm] + 0.282467 C18:1 chain [cytoplasm] | several | - | - | -
phosphatidylglycerol (1-16:0, 2-18:1) [mitochondrial membrane] SLIME rxn | phosphatidylglycerol (1-16:0, 2-18:1) [mitochondrial membrane] -> 0.749019 phosphatidylglycerol backbone [mitochondrial membrane] + 0.256429 C16:0 chain [cytoplasm] + 0.282467 C18:1 chain [cytoplasm] | several | - | - | -
phosphatidylglycerol (1-16:1, 2-18:1) [mitochondrial membrane] SLIME rxn | phosphatidylglycerol (1-16:1, 2-18:1) [mitochondrial membrane] -> 0.747003 phosphatidylglycerol backbone [mitochondrial membrane] + 0.254413 C16:1 chain [cytoplasm] + 0.282467 C18:1 chain [cytoplasm] | several | - | - | -
cardiolipin (1-16:0, 2-16:1, 3-16:0, 4-16:1) [mitochondrial membrane] SLIME rxn | cardiolipin (1-16:0, 2-16:1, 3-16:0, 4-16:1) [mitochondrial membrane] -> 1.35185 cardiolipin backbone [mitochondrial membrane] + 0.512858 C16:0 chain [cytoplasm] + 0.508826 C16:1 chain [cytoplasm] | several | - | - | -
cardiolipin (1-16:0, 2-16:1, 3-16:1, 4-16:1) [mitochondrial membrane] SLIME rxn | cardiolipin (1-16:0, 2-16:1, 3-16:1, 4-16:1) [mitochondrial membrane] -> 1.34782 cardiolipin backbone [mitochondrial membrane] + 0.256429 C16:0 chain [cytoplasm] + 0.763239 C16:1 chain [cytoplasm] | several | - | - | -
cardiolipin (1-16:0, 2-16:1, 3-18:0, 4-16:1) [mitochondrial membrane] SLIME rxn | cardiolipin (1-16:0, 2-16:1, 3-18:0, 4-16:1) [mitochondrial membrane] -> 1.37991 cardiolipin backbone [mitochondrial membrane] + 0.256429 C16:0 chain [cytoplasm] + 0.508826 C16:1 chain [cytoplasm] + 0.284483 C18:0 chain [cytoplasm] | several | - | - | -
cardiolipin (1-16:0, 2-16:1, 3-18:1, 4-16:1) [mitochondrial membrane] SLIME rxn | cardiolipin (1-16:0, 2-16:1, 3-18:1, 4-16:1) [mitochondrial membrane] -> 1.37587 cardiolipin backbone [mitochondrial membrane] + 0.256429 C16:0 chain [cytoplasm] + 0.508826 C16:1 chain [cytoplasm] + 0.282467 C18:1 chain [cytoplasm] | several | - | - | -
cardiolipin (1-16:0, 2-16:1, 3-16:0, 4-18:1) [mitochondrial membrane] SLIME rxn | cardiolipin (1-16:0, 2-16:1, 3-16:0, 4-18:1) [mitochondrial membrane] -> 1.37991 cardiolipin backbone [mitochondrial membrane] + 0.512858 C16:0 chain [cytoplasm] + 0.254413 C16:1 chain [cytoplasm] + 0.282467 C18:1 chain [cytoplasm] | several | - | - | -
cardiolipin (1-16:0, 2-16:1, 3-16:1, 4-18:1) [mitochondrial membrane] SLIME rxn | cardiolipin (1-16:0, 2-16:1, 3-16:1, 4-18:1) [mitochondrial membrane] -> 1.37587 cardiolipin backbone [mitochondrial membrane] + 0.256429 C16:0 chain [cytoplasm] + 0.508826 C16:1 chain [cytoplasm] + 0.282467 C18:1 chain [cytoplasm] | several | - | - | -
cardiolipin (1-16:1, 2-16:1, 3-16:0, 4-16:1) [mitochondrial membrane] SLIME rxn | cardiolipin (1-16:1, 2-16:1, 3-16:0, 4-16:1) [mitochondrial membrane] -> 1.34984 cardiolipin backbone [mitochondrial membrane] + 0.256429 C16:0 chain [cytoplasm] + 0.763239 C16:1 chain [cytoplasm] | several | - | - | -
cardiolipin (1-16:1, 2-16:1, 3-16:1, 4-16:1) [mitochondrial membrane] SLIME rxn | cardiolipin (1-16:1, 2-16:1, 3-16:1, 4-16:1) [mitochondrial membrane] -> 1.3458 cardiolipin backbone [mitochondrial membrane] + 1.01765 C16:1 chain [cytoplasm] | several | - | - | -
cardiolipin (1-16:1, 2-16:1, 3-18:0, 4-16:1) [mitochondrial membrane] SLIME rxn | cardiolipin (1-16:1, 2-16:1, 3-18:0, 4-16:1) [mitochondrial membrane] -> 1.37789 cardiolipin backbone [mitochondrial membrane] + 0.763239 C16:1 chain [cytoplasm] + 0.284483 C18:0 chain [cytoplasm] | several | - | - | -
cardiolipin (1-16:1, 2-16:1, 3-18:1, 4-16:1) [mitochondrial membrane] SLIME rxn | cardiolipin (1-16:1, 2-16:1, 3-18:1, 4-16:1) [mitochondrial membrane] -> 1.37386 cardiolipin backbone [mitochondrial membrane] + 0.763239 C16:1 chain [cytoplasm] + 0.282467 C18:1 chain [cytoplasm] | several | - | - | -
cardiolipin (1-16:1, 2-16:1, 3-16:0, 4-18:1) [mitochondrial membrane] SLIME rxn | cardiolipin (1-16:1, 2-16:1, 3-16:0, 4-18:1) [mitochondrial membrane] -> 1.37789 cardiolipin backbone [mitochondrial membrane] + 0.256429 C16:0 chain [cytoplasm] + 0.508826 C16:1 chain [cytoplasm] + 0.282467 C18:1 chain [cytoplasm] | several | - | - | -
cardiolipin (1-16:1, 2-16:1, 3-16:1, 4-18:1) [mitochondrial membrane] SLIME rxn | cardiolipin (1-16:1, 2-16:1, 3-16:1, 4-18:1) [mitochondrial membrane] -> 1.37386 cardiolipin backbone [mitochondrial membrane] + 0.763239 C16:1 chain [cytoplasm] + 0.282467 C18:1 chain [cytoplasm] | several | - | - | -
cardiolipin (1-18:0, 2-16:1, 3-16:0, 4-16:1) [mitochondrial membrane] SLIME rxn | cardiolipin (1-18:0, 2-16:1, 3-16:0, 4-16:1) [mitochondrial membrane] -> 1.37991 cardiolipin backbone [mitochondrial membrane] + 0.256429 C16:0 chain [cytoplasm] + 0.508826 C16:1 chain [cytoplasm] + 0.284483 C18:0 chain [cytoplasm] | several | - | - | -
cardiolipin (1-18:0, 2-16:1, 3-16:1, 4-16:1) [mitochondrial membrane] SLIME rxn | cardiolipin (1-18:0, 2-16:1, 3-16:1, 4-16:1) [mitochondrial membrane] -> 1.37587 cardiolipin backbone [mitochondrial membrane] + 0.763239 C16:1 chain [cytoplasm] + 0.284483 C18:0 chain [cytoplasm] | several | - | - | -
cardiolipin (1-18:0, 2-16:1, 3-18:0, 4-16:1) [mitochondrial membrane] SLIME rxn | cardiolipin (1-18:0, 2-16:1, 3-18:0, 4-16:1) [mitochondrial membrane] -> 1.40796 cardiolipin backbone [mitochondrial membrane] + 0.508826 C16:1 chain [cytoplasm] + 0.568965 C18:0 chain [cytoplasm] | several | - | - | -
cardiolipin (1-18:0, 2-16:1, 3-18:1, 4-16:1) [mitochondrial membrane] SLIME rxn | cardiolipin (1-18:0, 2-16:1, 3-18:1, 4-16:1) [mitochondrial membrane] -> 1.40393 cardiolipin backbone [mitochondrial membrane] + 0.508826 C16:1 chain [cytoplasm] + 0.284483 C18:0 chain [cytoplasm] + 0.282467 C18:1 chain [cytoplasm] | several | - | - | -
cardiolipin (1-18:0, 2-16:1, 3-16:0, 4-18:1) [mitochondrial membrane] SLIME rxn | cardiolipin (1-18:0, 2-16:1, 3-16:0, 4-18:1) [mitochondrial membrane] -> 1.40796 cardiolipin backbone [mitochondrial membrane] + 0.256429 C16:0 chain [cytoplasm] + 0.254413 C16:1 chain [cytoplasm] + 0.284483 C18:0 chain [cytoplasm] + 0.282467 C18:1 chain [cytoplasm] | several | - | - | -
cardiolipin (1-18:0, 2-16:1, 3-16:1, 4-18:1) [mitochondrial membrane] SLIME rxn | cardiolipin (1-18:0, 2-16:1, 3-16:1, 4-18:1) [mitochondrial membrane] -> 1.40393 cardiolipin backbone [mitochondrial membrane] + 0.508826 C16:1 chain [cytoplasm] + 0.284483 C18:0 chain [cytoplasm] + 0.282467 C18:1 chain [cytoplasm] | several | - | - | -
cardiolipin (1-18:1, 2-16:1, 3-16:0, 4-16:1) [mitochondrial membrane] SLIME rxn | cardiolipin (1-18:1, 2-16:1, 3-16:0, 4-16:1) [mitochondrial membrane] -> 1.37789 cardiolipin backbone [mitochondrial membrane] + 0.256429 C16:0 chain [cytoplasm] + 0.508826 C16:1 chain [cytoplasm] + 0.282467 C18:1 chain [cytoplasm] | several | - | - | -
cardiolipin (1-18:1, 2-16:1, 3-16:1, 4-16:1) [mitochondrial membrane] SLIME rxn | cardiolipin (1-18:1, 2-16:1, 3-16:1, 4-16:1) [mitochondrial membrane] -> 1.37386 cardiolipin backbone [mitochondrial membrane] + 0.763239 C16:1 chain [cytoplasm] + 0.282467 C18:1 chain [cytoplasm] | several | - | - | -
cardiolipin (1-18:1, 2-16:1, 3-18:0, 4-16:1) [mitochondrial membrane] SLIME rxn | cardiolipin (1-18:1, 2-16:1, 3-18:0, 4-16:1) [mitochondrial membrane] -> 1.40594 cardiolipin backbone [mitochondrial membrane] + 0.508826 C16:1 chain [cytoplasm] + 0.284483 C18:0 chain [cytoplasm] + 0.282467 C18:1 chain [cytoplasm] | several | - | - | -
cardiolipin (1-18:1, 2-16:1, 3-18:1, 4-16:1) [mitochondrial membrane] SLIME rxn | cardiolipin (1-18:1, 2-16:1, 3-18:1, 4-16:1) [mitochondrial membrane] -> 1.40191 cardiolipin backbone [mitochondrial membrane] + 0.508826 C16:1 chain [cytoplasm] + 0.564934 C18:1 chain [cytoplasm] | several | - | - | -
cardiolipin (1-18:1, 2-16:1, 3-16:0, 4-18:1) [mitochondrial membrane] SLIME rxn | cardiolipin (1-18:1, 2-16:1, 3-16:0, 4-18:1) [mitochondrial membrane] -> 1.40594 cardiolipin backbone [mitochondrial membrane] + 0.256429 C16:0 chain [cytoplasm] + 0.254413 C16:1 chain [cytoplasm] + 0.564934 C18:1 chain [cytoplasm] | several | - | - | -
cardiolipin (1-18:1, 2-16:1, 3-16:1, 4-18:1) [mitochondrial membrane] SLIME rxn | cardiolipin (1-18:1, 2-16:1, 3-16:1, 4-18:1) [mitochondrial membrane] -> 1.40191 cardiolipin backbone [mitochondrial membrane] + 0.508826 C16:1 chain [cytoplasm] + 0.564934 C18:1 chain [cytoplasm] | several | - | - | -
cardiolipin (1-16:0, 2-18:1, 3-16:0, 4-16:1) [mitochondrial membrane] SLIME rxn | cardiolipin (1-16:0, 2-18:1, 3-16:0, 4-16:1) [mitochondrial membrane] -> 1.37991 cardiolipin backbone [mitochondrial membrane] + 0.512858 C16:0 chain [cytoplasm] + 0.254413 C16:1 chain [cytoplasm] + 0.282467 C18:1 chain [cytoplasm] | several | - | - | -
cardiolipin (1-16:0, 2-18:1, 3-16:1, 4-16:1) [mitochondrial membrane] SLIME rxn | cardiolipin (1-16:0, 2-18:1, 3-16:1, 4-16:1) [mitochondrial membrane] -> 1.37587 cardiolipin backbone [mitochondrial membrane] + 0.256429 C16:0 chain [cytoplasm] + 0.508826 C16:1 chain [cytoplasm] + 0.282467 C18:1 chain [cytoplasm] | several | - | - | -
cardiolipin (1-16:0, 2-18:1, 3-18:0, 4-16:1) [mitochondrial membrane] SLIME rxn | cardiolipin (1-16:0, 2-18:1, 3-18:0, 4-16:1) [mitochondrial membrane] -> 1.40796 cardiolipin backbone [mitochondrial membrane] + 0.256429 C16:0 chain [cytoplasm] + 0.254413 C16:1 chain [cytoplasm] + 0.284483 C18:0 chain [cytoplasm] + 0.282467 C18:1 chain [cytoplasm] | several | - | - | -
cardiolipin (1-16:0, 2-18:1, 3-18:1, 4-16:1) [mitochondrial membrane] SLIME rxn | cardiolipin (1-16:0, 2-18:1, 3-18:1, 4-16:1) [mitochondrial membrane] -> 1.40393 cardiolipin backbone [mitochondrial membrane] + 0.256429 C16:0 chain [cytoplasm] + 0.254413 C16:1 chain [cytoplasm] + 0.564934 C18:1 chain [cytoplasm] | several | - | - | -
cardiolipin (1-16:0, 2-18:1, 3-16:0, 4-18:1) [mitochondrial membrane] SLIME rxn | cardiolipin (1-16:0, 2-18:1, 3-16:0, 4-18:1) [mitochondrial membrane] -> 1.40796 cardiolipin backbone [mitochondrial membrane] + 0.512858 C16:0 chain [cytoplasm] + 0.564934 C18:1 chain [cytoplasm] | several | - | - | -
cardiolipin (1-16:0, 2-18:1, 3-16:1, 4-18:1) [mitochondrial membrane] SLIME rxn | cardiolipin (1-16:0, 2-18:1, 3-16:1, 4-18:1) [mitochondrial membrane] -> 1.40393 cardiolipin backbone [mitochondrial membrane] + 0.256429 C16:0 chain [cytoplasm] + 0.254413 C16:1 chain [cytoplasm] + 0.564934 C18:1 chain [cytoplasm] | several | - | - | -
cardiolipin (1-16:1, 2-18:1, 3-16:0, 4-16:1) [mitochondrial membrane] SLIME rxn | cardiolipin (1-16:1, 2-18:1, 3-16:0, 4-16:1) [mitochondrial membrane] -> 1.37789 cardiolipin backbone [mitochondrial membrane] + 0.256429 C16:0 chain [cytoplasm] + 0.508826 C16:1 chain [cytoplasm] + 0.282467 C18:1 chain [cytoplasm] | several | - | - | -
cardiolipin (1-16:1, 2-18:1, 3-16:1, 4-16:1) [mitochondrial membrane] SLIME rxn | cardiolipin (1-16:1, 2-18:1, 3-16:1, 4-16:1) [mitochondrial membrane] -> 1.37386 cardiolipin backbone [mitochondrial membrane] + 0.763239 C16:1 chain [cytoplasm] + 0.282467 C18:1 chain [cytoplasm] | several | - | - | -
cardiolipin (1-16:1, 2-18:1, 3-18:0, 4-16:1) [mitochondrial membrane] SLIME rxn | cardiolipin (1-16:1, 2-18:1, 3-18:0, 4-16:1) [mitochondrial membrane] -> 1.40594 cardiolipin backbone [mitochondrial membrane] + 0.508826 C16:1 chain [cytoplasm] + 0.284483 C18:0 chain [cytoplasm] + 0.282467 C18:1 chain [cytoplasm] | several | - | - | -
cardiolipin (1-16:1, 2-18:1, 3-18:1, 4-16:1) [mitochondrial membrane] SLIME rxn | cardiolipin (1-16:1, 2-18:1, 3-18:1, 4-16:1) [mitochondrial membrane] -> 1.40191 cardiolipin backbone [mitochondrial membrane] + 0.508826 C16:1 chain [cytoplasm] + 0.564934 C18:1 chain [cytoplasm] | several | - | - | -
cardiolipin (1-16:1, 2-18:1, 3-16:0, 4-18:1) [mitochondrial membrane] SLIME rxn | cardiolipin (1-16:1, 2-18:1, 3-16:0, 4-18:1) [mitochondrial membrane] -> 1.40594 cardiolipin backbone [mitochondrial membrane] + 0.256429 C16:0 chain [cytoplasm] + 0.254413 C16:1 chain [cytoplasm] + 0.564934 C18:1 chain [cytoplasm] | several | - | - | -
cardiolipin (1-16:1, 2-18:1, 3-16:1, 4-18:1) [mitochondrial membrane] SLIME rxn | cardiolipin (1-16:1, 2-18:1, 3-16:1, 4-18:1) [mitochondrial membrane] -> 1.40191 cardiolipin backbone [mitochondrial membrane] + 0.508826 C16:1 chain [cytoplasm] + 0.564934 C18:1 chain [cytoplasm] | several | - | - | -
cardiolipin (1-18:1, 2-18:1, 3-16:0, 4-16:1) [mitochondrial membrane] SLIME rxn | cardiolipin (1-18:1, 2-18:1, 3-16:0, 4-16:1) [mitochondrial membrane] -> 1.40594 cardiolipin backbone [mitochondrial membrane] + 0.256429 C16:0 chain [cytoplasm] + 0.254413 C16:1 chain [cytoplasm] + 0.564934 C18:1 chain [cytoplasm] | several | - | - | -
cardiolipin (1-18:1, 2-18:1, 3-16:1, 4-16:1) [mitochondrial membrane] SLIME rxn | cardiolipin (1-18:1, 2-18:1, 3-16:1, 4-16:1) [mitochondrial membrane] -> 1.40191 cardiolipin backbone [mitochondrial membrane] + 0.508826 C16:1 chain [cytoplasm] + 0.564934 C18:1 chain [cytoplasm] | several | - | - | -
cardiolipin (1-18:1, 2-18:1, 3-18:0, 4-16:1) [mitochondrial membrane] SLIME rxn | cardiolipin (1-18:1, 2-18:1, 3-18:0, 4-16:1) [mitochondrial membrane] -> 1.434 cardiolipin backbone [mitochondrial membrane] + 0.254413 C16:1 chain [cytoplasm] + 0.284483 C18:0 chain [cytoplasm] + 0.564934 C18:1 chain [cytoplasm] | several | - | - | -
cardiolipin (1-18:1, 2-18:1, 3-18:1, 4-16:1) [mitochondrial membrane] SLIME rxn | cardiolipin (1-18:1, 2-18:1, 3-18:1, 4-16:1) [mitochondrial membrane] -> 1.42997 cardiolipin backbone [mitochondrial membrane] + 0.254413 C16:1 chain [cytoplasm] + 0.8474 C18:1 chain [cytoplasm] | several | - | - | -
cardiolipin (1-18:1, 2-18:1, 3-16:0, 4-18:1) [mitochondrial membrane] SLIME rxn | cardiolipin (1-18:1, 2-18:1, 3-16:0, 4-18:1) [mitochondrial membrane] -> 1.434 cardiolipin backbone [mitochondrial membrane] + 0.256429 C16:0 chain [cytoplasm] + 0.8474 C18:1 chain [cytoplasm] | several | - | - | -
cardiolipin (1-18:1, 2-18:1, 3-16:1, 4-18:1) [mitochondrial membrane] SLIME rxn | cardiolipin (1-18:1, 2-18:1, 3-16:1, 4-18:1) [mitochondrial membrane] -> 1.42997 cardiolipin backbone [mitochondrial membrane] + 0.254413 C16:1 chain [cytoplasm] + 0.8474 C18:1 chain [cytoplasm] | several | - | - | -
cardiolipin (1-16:0, 2-16:1, 3-18:1, 4-18:1) [mitochondrial membrane] SLIME rxn | cardiolipin (1-16:0, 2-16:1, 3-18:1, 4-18:1) [mitochondrial membrane] -> 1.40393 cardiolipin backbone [mitochondrial membrane] + 0.256429 C16:0 chain [cytoplasm] + 0.254413 C16:1 chain [cytoplasm] + 0.564934 C18:1 chain [cytoplasm] | several | - | - | -
cardiolipin (1-16:1, 2-16:1, 3-18:1, 4-18:1) [mitochondrial membrane] SLIME rxn | cardiolipin (1-16:1, 2-16:1, 3-18:1, 4-18:1) [mitochondrial membrane] -> 1.40191 cardiolipin backbone [mitochondrial membrane] + 0.508826 C16:1 chain [cytoplasm] + 0.564934 C18:1 chain [cytoplasm] | several | - | - | -
cardiolipin (1-18:0, 2-16:1, 3-18:1, 4-18:1) [mitochondrial membrane] SLIME rxn | cardiolipin (1-18:0, 2-16:1, 3-18:1, 4-18:1) [mitochondrial membrane] -> 1.43198 cardiolipin backbone [mitochondrial membrane] + 0.254413 C16:1 chain [cytoplasm] + 0.284483 C18:0 chain [cytoplasm] + 0.564934 C18:1 chain [cytoplasm] | several | - | - | -
cardiolipin (1-18:1, 2-16:1, 3-18:1, 4-18:1) [mitochondrial membrane] SLIME rxn | cardiolipin (1-18:1, 2-16:1, 3-18:1, 4-18:1) [mitochondrial membrane] -> 1.42997 cardiolipin backbone [mitochondrial membrane] + 0.254413 C16:1 chain [cytoplasm] + 0.8474 C18:1 chain [cytoplasm] | several | - | - | -
cardiolipin (1-16:0, 2-18:1, 3-18:1, 4-18:1) [mitochondrial membrane] SLIME rxn | cardiolipin (1-16:0, 2-18:1, 3-18:1, 4-18:1) [mitochondrial membrane] -> 1.43198 cardiolipin backbone [mitochondrial membrane] + 0.256429 C16:0 chain [cytoplasm] + 0.8474 C18:1 chain [cytoplasm] | several | - | - | -
cardiolipin (1-16:1, 2-18:1, 3-18:1, 4-18:1) [mitochondrial membrane] SLIME rxn | cardiolipin (1-16:1, 2-18:1, 3-18:1, 4-18:1) [mitochondrial membrane] -> 1.42997 cardiolipin backbone [mitochondrial membrane] + 0.254413 C16:1 chain [cytoplasm] + 0.8474 C18:1 chain [cytoplasm] | several | - | - | -